Aminosugar metabolism in Acinetobacter baumannii Naval 82
Subsystem of AGORA2 Acinetobacter baumannii Naval 82, a genome-scale metabolic model of Acinetobacter baumannii Naval 82, version 2.01. It holds 7 reactions and 7 genes.

1. Glutamine-Fructose-6-Phosphate Transaminase (GF6PTA), EC 2.6.1.16
   D-Fructose 6-phosphate + L-glutamine => D-Glucosamine 6-phosphate + L-glutamate  (cytosol)
   Genes: 903921.3.2602.peg
   MetaNetX MNXR100107

2. UDP-N-Acetylglucosamine Diphosphorylase (UAGDP), EC 2.7.7.23
   N-Acetyl-D-glucosamine 1-phosphate + proton + UTP => Diphosphate + UDP-N-acetyl-alpha-D-glucosamine(2-)  (cytosol)
   Genes: 903921.3.2603_5_4.peg
   MetaNetX MNXR105033

3. UDP-N-acetylglucosamine 2-epimerase (UAG2E), EC 5.1.3.14
   UDP-N-acetyl-alpha-D-glucosamine(2-) <=> UDP-N-acetyl-D-mannosamine  (cytosol)
   Genes: ACINNAV82_RS16260
   MetaNetX MNXR55976

4. UDP-N-acetyl-D-glucosamine 2-epimerase (Hydrolysis) (UAG2EMA), EC 3.2.1.183, 5.1.3.14, 5.1.3.7
   Water + UDP-N-acetyl-alpha-D-glucosamine(2-) <=> N-acetyl-D-mannosamine + proton + UDP  (cytosol)
   Genes: ACINNAV82_RS16260
   KEGG R00414; MetaNetX MNXR105025

5. UDP-N-Acetylglucosamine 4-Epimerase (UAG4E), EC 5.1.3.7
   UDP-N-acetyl-alpha-D-glucosamine(2-) <=> UDP-N-acetyl-D-galactosamine(2-)  (cytosol)
   Genes: ACINNAV82_RS08510 or ACINNAV82_RS06260
   MetaNetX MNXR55978

6. UDP-N-acetylglucosamine acyltransferase (UAGAAT), EC 2.3.1.129
   (R)-3-Hydroxytetradecanoyl-[acyl-carrier protein] + UDP-N-acetyl-alpha-D-glucosamine(2-) <=> acyl carrier protein + UDP-3-O-(3-hydroxytetradecanoyl)-N-acetylglucosamine  (cytosol)
   Genes: ACINNAV82_RS14095
   MetaNetX MNXR38095

7. UDP-N-acetylglucosamine 1-carboxyvinyltransferase (EC 2.5.1.7) (UAGCVT_r)
   Phosphoenolpyruvate + UDP-N-acetyl-alpha-D-glucosamine(2-) <=> hydrogenphosphate + UDP-N-acetyl-3-O-(1-carboxyvinyl)-D-glucosamine  (cytosol)
   Genes: ACINNAV82_RS10610
   MetaNetX MNXR55980

Genes: 903921.3.2602.peg, ACINNAV82_RS16260, ACINNAV82_RS08510, ACINNAV82_RS06260, ACINNAV82_RS14095, ACINNAV82_RS10610, 903921.3.2603_5_4.peg